Genome-scale model of Yarrowia lipolytica W29 (yhong075-sketch/iyali26_gem): Fatty acid degradation
Organism: Yarrowia lipolytica
95 reactions and 20 genes.

1. acetyl-CoA C-acyltransferase (palmitoyl-CoA), EC 2.3.1.16
   3-oxooctadecanoyl-CoA + CoA => acetyl-CoA + palmitoyl-CoA  (peroxisome)
   Genes: YALI1_E22238g [YALI1E22238g]
   Rhea 35279, 35280; MetaNetX MNXR190507

2. acyl-CoA oxidase (hexadecanoyl-CoA), EC 1.3.3.6
   palmitoyl-CoA + oxygen => hydrogen peroxide + hexadec-2-enoyl-CoA  (peroxisome)
   Genes: COBRAProtein99 [YALI1D32754g]
   Rhea 40167, 40168; MetaNetX MNXR152839

3. acyl-CoA oxidase (decanoyl-CoA), EC 1.3.3.6
   decanoyl-CoA + oxygen => hydrogen peroxide + trans-dec-2-enoyl-CoA + 4 H+_p+1  (peroxisome)
   Genes: COBRAProtein99 [YALI1D32754g]
   Rhea 40179, 40180; MetaNetX MNXR151473

4. 3-hydroxyacyl-CoA dehydrogenase (3-oxohexacosanoyl-CoA), EC 1.1.1.n12, 4.2.1.119
   NAD + (R)-3-hydroxyhexacosanoyl-CoA <=> H+_p+1 + NADH + 3-oxohexacosanoyl-CoA  (peroxisome)
   Genes: YALI1_E18441g [YALI1E18441g]
   MetaNetX MNXR145160

5. acetyl-CoA C-acyltransferase (hexanoyl-CoA), EC 2.3.1.16
   CoA + 3-oxooctanoyl-CoA + 4 H+_p+1 => acetyl-CoA + hexanoyl-CoA  (peroxisome)
   Genes: YALI1_E22238g [YALI1E22238g]
   Rhea 31203, 31204; KEGG R04747; MetaNetX MNXR190498

6. acyl-CoA oxidase (hexanoyl-CoA), EC 1.3.3.6
   oxygen + hexanoyl-CoA => hydrogen peroxide + trans-hex-2-enoyl-CoA  (peroxisome)
   Genes: COBRAProtein99 [YALI1D32754g] or COBRAProtein890 [YALI0D27654g] or YALI1_C32886g [YALI1C32886g]
   Rhea 40311, 40312; MetaNetX MNXR127546

7. 2-enoyl-CoA hydratase (3-hydroxyhexanoyl-CoA), EC 4.2.1.17, 1.1.1.n12, 4.2.1.119
   H2O + trans-hex-2-enoyl-CoA => (R)-3-hydroxyhexanoyl-CoA  (peroxisome)
   Genes: YALI1_E18441g [YALI1E18441g]
   MetaNetX MNXR118924

8. 3-hydroxyacyl-CoA dehydrogenase (3-oxohexanoyl-CoA), EC 1.1.1.35, 1.1.1.n12, 4.2.1.119
   NAD + (R)-3-hydroxyhexanoyl-CoA => NADH + 3-oxohexanoyl-CoA  (peroxisome)
   Genes: YALI1_E18441g [YALI1E18441g]
   Rhea 31143, 31144; KEGG R04748; MetaNetX MNXR188200

9. acetyl-CoA C-acyltransferase (butanoyl-CoA), EC 2.3.1.16
   CoA + 3-oxohexanoyl-CoA => acetyl-CoA + butanoyl-CoA  (peroxisome)
   Genes: YALI1_E22238g [YALI1E22238g]
   KEGG R00391; MetaNetX MNXR145334

10. acyl-CoA oxidase (butanoyl-CoA), EC 1.3.3.6
   oxygen + butanoyl-CoA => hydrogen peroxide + trans-but-2-enoyl-CoA  (peroxisome)
   Genes: COBRAProtein99 [YALI1D32754g] or COBRAProtein890 [YALI0D27654g] or YALI1_C32886g [YALI1C32886g]
   Rhea 40179, 40180; MetaNetX MNXR151473

11. 2-enoyl-CoA hydratase (3-hydroxybutanoyl-CoA), EC 4.2.1.17, 1.1.1.n12, 4.2.1.119
   H2O + trans-but-2-enoyl-CoA => (R)-3-hydroxybutanoyl-CoA  (peroxisome)
   Genes: YALI1_E18441g [YALI1E18441g]
   MetaNetX MNXR118924

12. 3-hydroxyacyl-CoA dehydrogenase (3-oxobutanoyl-CoA), EC 1.1.1.35, 1.1.1.n12, 4.2.1.119
   NAD + (R)-3-hydroxybutanoyl-CoA => NADH + acetoacetyl-CoA  (peroxisome)
   Genes: YALI1_E18441g [YALI1E18441g]

13. acetyl-CoA C-acyltransferase (acetyl-CoA), EC 2.3.1.16
   CoA + acetoacetyl-CoA => 2 acetyl-CoA  (peroxisome)
   Genes: YALI1_E22238g [YALI1E22238g]
   Rhea 21036, 21037; KEGG R00238; MetaNetX MNXR190494

14. 2,4-dienoyl-CoA reductase (trans-2,trans-4-dodecadienoyl-CoA), EC 1.3.1.124
   H+_p+1 + NADPH + trans-2,trans-4-dodecadienoyl-CoA => NADP(+)_C21H28N7O17P3 + trans-dodec-3-enoyl-CoA  (peroxisome)
   Genes: YALI1_C04067g [YALI1C04067g] or YALI1_D02000g [YALI1D02000g] or YALI1_E17355g [YALI1E17355g]
   Rhea 47472, 47473; MetaNetX MNXR118869

15. delta3,delta2-enoyl-CoA isomerase (trans-dodec-3-enoyl-CoA), EC 4.2.1.17
   trans-dodec-3-enoyl-CoA => trans-dodec-2-enoyl-CoA  (peroxisome)
   Genes: YALI1_B14044g [YALI1B14044g]

16. 2,4-dienoyl-CoA reductase (trans-2,trans-4-tetradecadienoyl-CoA), EC 1.3.1.124
   H+_p+1 + NADPH + trans-2,trans-4-tetradecadienoyl-CoA => NADP(+)_C21H28N7O17P3 + trans-tetradec-3-enoyl-CoA  (peroxisome)
   Genes: YALI1_C04067g [YALI1C04067g] or YALI1_D02000g [YALI1D02000g] or YALI1_E17355g [YALI1E17355g]
   Rhea 47472, 47473; MetaNetX MNXR118869

17. delta3,delta2-enoyl-CoA isomerase (trans-tetradec-3-enoyl-CoA), EC 4.2.1.17
   trans-tetradec-3-enoyl-CoA => trans-tetradec-2-enoyl-CoA  (peroxisome)
   Genes: YALI1_B14044g [YALI1B14044g]

18. acetyl-CoA C-acyltransferase (tetracosanoyl-CoA), EC 2.3.1.16
   CoA + 3-oxohexacosanoyl-CoA => acetyl-CoA + tetracosanoyl-CoA  (peroxisome)
   Genes: YALI1_E22238g [YALI1E22238g]
   Rhea 78639, 78640; MetaNetX MNXR95205

19. acyl-CoA oxidase (tetracosanoyl-CoA), EC 1.3.3.6
   tetracosanoyl-CoA + oxygen => hydrogen peroxide + trans-tetracos-2-enoyl-CoA  (peroxisome)
   Genes: COBRAProtein308 [YALI1F14495g] or COBRAProtein890 [YALI0D27654g] or YALI1_C32886g [YALI1C32886g]
   Rhea 40319, 40320; MetaNetX MNXR158612

20. 2-enoyl-CoA hydratase (3-hydroxytetracosanoyl-CoA), EC 4.2.1.17, 1.1.1.n12, 4.2.1.119, 4.2.1.134
   H2O + trans-tetracos-2-enoyl-CoA => (R)-3-hydroxytetracosanoyl-CoA  (peroxisome)
   Genes: YALI1_E18441g [YALI1E18441g] or YALI1_F15781g [YALI1F15781g]
   MetaNetX MNXR118924

21. 3-hydroxyacyl-CoA dehydrogenase (3-oxotetracosanoyl-CoA), EC 1.1.1.35, 1.1.1.n12, 4.2.1.119
   NAD + (R)-3-hydroxytetracosanoyl-CoA => H+_p+1 + NADH + 3-oxotetracosanoyl-CoA  (peroxisome)
   Genes: YALI1_E18441g [YALI1E18441g]

22. acetyl-CoA C-acyltransferase (docosanoyl-CoA), EC 2.3.1.16
   CoA + 3-oxotetracosanoyl-CoA => acetyl-CoA + docosanoyl-CoA  (peroxisome)
   Genes: YALI1_E22238g [YALI1E22238g]
   KEGG R00391; MetaNetX MNXR145334

23. acyl-CoA oxidase (docosanoyl-CoA), EC 1.3.3.6
   oxygen + docosanoyl-CoA => hydrogen peroxide + trans-docos-2-enoyl-CoA  (peroxisome)
   Genes: COBRAProtein308 [YALI1F14495g] or COBRAProtein890 [YALI0D27654g] or YALI1_C32886g [YALI1C32886g]
   Rhea 40179, 40180; MetaNetX MNXR151473

24. 2-enoyl-CoA hydratase (3-hydroxydocosanoyl-CoA), EC 4.2.1.17, 1.1.1.n12, 4.2.1.119, 4.2.1.134
   H2O + trans-docos-2-enoyl-CoA => (R)-3-hydroxydocosanoyl-CoA  (peroxisome)
   Genes: YALI1_E18441g [YALI1E18441g] or YALI1_F15781g [YALI1F15781g]
   MetaNetX MNXR118924

25. 3-hydroxyacyl-CoA dehydrogenase (3-oxodocosanoyl-CoA), EC 1.1.1.35, 1.1.1.n12, 4.2.1.119
   NAD + (R)-3-hydroxydocosanoyl-CoA => H+_p+1 + NADH + 3-oxodocosanoyl-CoA  (peroxisome)
   Genes: YALI1_E18441g [YALI1E18441g]

26. acetyl-CoA C-acyltransferase (icosanoyl-CoA), EC 2.3.1.16
   CoA + 3-oxodocosanoyl-CoA => acetyl-CoA + icosanoyl-CoA  (peroxisome)
   Genes: YALI1_E22238g [YALI1E22238g]
   KEGG R00391; MetaNetX MNXR145334

27. acyl-CoA oxidase (icosanoyl-CoA), EC 1.3.3.6
   oxygen + icosanoyl-CoA => hydrogen peroxide + trans-icos-2-enoyl-CoA  (peroxisome)
   Genes: COBRAProtein308 [YALI1F14495g] or COBRAProtein890 [YALI0D27654g] or YALI1_C32886g [YALI1C32886g]
   Rhea 40179, 40180; MetaNetX MNXR151473

28. 2-enoyl-CoA hydratase (3-hydroxyicosanoyl-CoA), EC 4.2.1.17, 1.1.1.n12, 4.2.1.119, 4.2.1.134
   H2O + trans-icos-2-enoyl-CoA => (R)-3-hydroxyicosanoyl-CoA  (peroxisome)
   Genes: YALI1_E18441g [YALI1E18441g] or YALI1_F15781g [YALI1F15781g]
   MetaNetX MNXR118924

29. 3-hydroxyacyl-CoA dehydrogenase (3-oxoicosanoyl-CoA), EC 1.1.1.35, 1.1.1.n12, 4.2.1.119
   NAD + (R)-3-hydroxyicosanoyl-CoA => H+_p+1 + NADH + 3-oxoicosanoyl-CoA  (peroxisome)
   Genes: YALI1_E18441g [YALI1E18441g]
   MetaNetX MNXR205497

30. acetyl-CoA C-acyltransferase (stearoyl-CoA), EC 2.3.1.16
   CoA + 3-oxoicosanoyl-CoA => acetyl-CoA + stearoyl-CoA  (peroxisome)
   Genes: YALI1_E22238g [YALI1E22238g]
   KEGG R00391; MetaNetX MNXR145334

31. acyl-CoA oxidase (octadecanoyl-CoA), EC 1.3.3.6
   oxygen + stearoyl-CoA => hydrogen peroxide + trans-octadec-2-enoyl-CoA  (peroxisome)
   Genes: COBRAProtein99 [YALI1D32754g]
   Rhea 38971, 38972; MetaNetX MNXR152841

32. acyl-CoA oxidase (dodecanoyl-CoA), EC 1.3.3.6
   lauroyl-CoA + oxygen => hydrogen peroxide + trans-dodec-2-enoyl-CoA + 4 H+_p+1  (peroxisome)
   Genes: COBRAProtein99 [YALI1D32754g]
   Rhea 40171, 40172; MetaNetX MNXR152834

33. acyl-CoA oxidase (hexacosanoyl-CoA), EC 1.3.3.6
   oxygen + hexacosanoyl-CoA => hydrogen peroxide + trans-hexacos-2-enoyl-CoA  (peroxisome)
   Genes: COBRAProtein99 [YALI1D32754g]
   Rhea 40179, 40180; MetaNetX MNXR151473

34. acyl-CoA oxidase (tetradecanoyl-CoA), EC 1.3.3.6
   myristoyl-CoA + oxygen => hydrogen peroxide + trans-tetradec-2-enoyl-CoA + 4 H+_p+1  (peroxisome)
   Genes: COBRAProtein99 [YALI1D32754g]
   Rhea 40183, 40184; MetaNetX MNXR152835

35. fatty-acyl-CoA synthase (n-C16:0CoA), EC 1.1.1.100, 1.3.1.9, 2.3.1.38, 2.3.1.39, 2.3.1.41, 2.3.1.86, 3.1.2.14, 4.2.1.59
   14 H+_p+1 + 14 NADPH + acetyl-CoA + 7 malonyl-CoA => 7 H2O + 14 NADP(+)_C21H28N7O17P3 + 7 CoA + 7 CO2 + palmitoyl-CoA  (cytoplasm)
   Genes: COBRAProtein878 [YALI1B19844g] and YALI1_B25427g [YALI1B25427g]
   MetaNetX MNXR191059

36. fatty-acyl-CoA synthase (n-C18:0CoA), EC 1.1.1.100, 1.3.1.9, 2.3.1.38, 2.3.1.39, 2.3.1.41, 2.3.1.86, 3.1.2.14, 4.2.1.59
   16 H+_p+1 + 16 NADPH + acetyl-CoA + 8 malonyl-CoA => 8 H2O + 16 NADP(+)_C21H28N7O17P3 + 8 CoA + 8 CO2 + stearoyl-CoA  (cytoplasm)
   Genes: COBRAProtein878 [YALI1B19844g] and YALI1_B25427g [YALI1B25427g] and YALI1_C15991g [YALI1C15991g] and COBRAProtein880 [YALI1E27279g]
   MetaNetX MNXR191063

37. fatty-acid--CoA ligase (dodecanoate), ER membrane
   CoA + ATP + laurate => diphosphate + lauroyl-CoA + AMP  (endosomal membrane)
   Genes: YALI1_D22124g [YALI1D22124g]

38. fatty-acid--CoA ligase (tetradecanoate), ER membrane, EC 6.2.1.3, 6.2.1.-
   CoA + ATP + myristate => diphosphate + myristoyl-CoA + AMP  (endosomal membrane)
   Genes: YALI1_D22124g [YALI1D22124g]
   Rhea 33619, 33620; MetaNetX MNXR191004

39. fatty-acid--CoA ligase (hexadecanoate), ER membrane, EC 6.2.1.3
   CoA + ATP + palmitate => diphosphate + palmitoyl-CoA + AMP  (endosomal membrane)
   Genes: YALI1_D22124g [YALI1D22124g]
   Rhea 30751, 30752; KEGG R01280; MetaNetX MNXR191008

40. fatty-acid--CoA ligase (hexadecenoate), ER membrane
   CoA + ATP + palmitoleate => palmitoleoyl-CoA + diphosphate + AMP  (endosomal membrane)
   Genes: YALI1_D22124g [YALI1D22124g]

41. fatty-acid--CoA ligase (octadecanoate), ER membrane, EC 6.2.1.3
   CoA + ATP + stearate => diphosphate + stearoyl-CoA + AMP  (endosomal membrane)
   Genes: YALI1_D22124g [YALI1D22124g]
   Rhea 33615, 33616; MetaNetX MNXR137208

42. fatty-acid--CoA ligase (octadecenoate), ER membrane
   CoA + ATP + oleate => oleoyl-CoA + diphosphate + AMP  (endosomal membrane)
   Genes: YALI1_D22124g [YALI1D22124g]

43. fatty-acid--CoA ligase (dodecanoate), lipid particle
   CoA + ATP + laurate => diphosphate + AMP + lauroyl-CoA  (lipid particle)
   Genes: YALI1_D22124g [YALI1D22124g]

44. fatty-acid--CoA ligase (tetradecanoate), lipid particle, EC 6.2.1.3, 6.2.1.-
   CoA + ATP + myristate => diphosphate + AMP + myristoyl-CoA  (lipid particle)
   Genes: YALI1_D22124g [YALI1D22124g]
   Rhea 33619, 33620; MetaNetX MNXR191004

45. fatty-acid--CoA ligase (hexadecanoate), lipid particle, EC 6.2.1.3
   CoA + ATP + palmitate => diphosphate + AMP + palmitoyl-CoA  (lipid particle)
   Genes: YALI1_D22124g [YALI1D22124g]
   Rhea 30751, 30752; KEGG R01280; MetaNetX MNXR191008

46. fatty-acid--CoA ligase (hexadecenoate), lipid particle
   CoA + ATP + palmitoleate => diphosphate + AMP + palmitoleoyl-CoA  (lipid particle)
   Genes: YALI1_D22124g [YALI1D22124g]

47. fatty-acid--CoA ligase (octadecanoate), lipid particle, EC 6.2.1.3
   CoA + ATP + stearate => diphosphate + AMP + stearoyl-CoA  (lipid particle)
   Genes: YALI1_D22124g [YALI1D22124g]
   Rhea 33615, 33616; MetaNetX MNXR137208

48. fatty-acid--CoA ligase (octadecenoate), lipid particle
   CoA + ATP + oleate => diphosphate + AMP + oleoyl-CoA  (lipid particle)
   Genes: YALI1_D22124g [YALI1D22124g]

49. fatty-acid--CoA ligase (hexadecenoate), peroxisome
   CoA + ATP + palmitoleate => AMP + diphosphate + palmitoleoyl-CoA  (peroxisome)
   Genes: YALI1_E19172g [YALI1E19172g]

50. acyl-CoA oxidase (palmitoleoyl-CoA), EC 1.3.3.6
   oxygen + palmitoleoyl-CoA => hydrogen peroxide + trans-2,cis-9-hexadecadienoyl-CoA  (peroxisome)
   Genes: COBRAProtein308 [YALI1F14495g] or COBRAProtein890 [YALI0D27654g] or YALI1_C32886g [YALI1C32886g]
   Rhea 40179, 40180; MetaNetX MNXR151473

51. 2-enoyl-CoA hydratase (3-hydroxy-cis-hexadec-9-enoyl-CoA), EC 1.1.1.n12, 4.2.1.119
   H2O + trans-2,cis-9-hexadecadienoyl-CoA => (R)-3-hydroxy-cis-hexadec-9-enoyl-CoA  (peroxisome)
   Genes: YALI1_E18441g [YALI1E18441g]

52. 3-hydroxyacyl-CoA dehydrogenase (3-oxo-cis-hexadec-9-enoyl-CoA), EC 1.1.1.n12, 4.2.1.119
   NAD + (R)-3-hydroxy-cis-hexadec-9-enoyl-CoA => H+_p+1 + NADH + 3-oxo-cis-hexadec-9-enoyl-CoA  (peroxisome)
   Genes: YALI1_E18441g [YALI1E18441g]

53. acetyl-CoA C-acyltransferase (cis-tetradec-7-enoyl-CoA), EC 2.3.1.16
   CoA + 3-oxo-cis-hexadec-9-enoyl-CoA => acetyl-CoA + cis-tetradec-7-enoyl-CoA  (peroxisome)
   Genes: YALI1_E22238g [YALI1E22238g]
   MetaNetX MNXR135489

54. acyl-CoA oxidase (cis-tetradec-7-enoyl-CoA), EC 1.3.3.6
   oxygen + cis-tetradec-7-enoyl-CoA => hydrogen peroxide + trans-2,cis-7-tetradecadienoyl-CoA  (peroxisome)
   Genes: COBRAProtein308 [YALI1F14495g] or COBRAProtein890 [YALI0D27654g] or YALI1_C32886g [YALI1C32886g]

55. 2-enoyl-CoA hydratase (3-hydroxy-cis-tetradec-7-enoyl-CoA), EC 1.1.1.n12, 4.2.1.119
   H2O + trans-2,cis-7-tetradecadienoyl-CoA => (R)-3-hydroxy-cis-tetradec-7-enoyl-CoA  (peroxisome)
   Genes: YALI1_E18441g [YALI1E18441g]

56. 3-hydroxyacyl-CoA dehydrogenase (3-oxo-cis-tetradec-7-enoyl-CoA), EC 1.1.1.n12, 4.2.1.119
   NAD + (R)-3-hydroxy-cis-tetradec-7-enoyl-CoA => H+_p+1 + NADH + 3-oxo-cis-tetradec-7-enoyl-CoA  (peroxisome)
   Genes: YALI1_E18441g [YALI1E18441g]

57. acetyl-CoA C-acyltransferase (cis-dodec-5-enoyl-CoA), EC 2.3.1.16
   CoA + 3-oxo-cis-tetradec-7-enoyl-CoA => acetyl-CoA + cis-dodec-5-enoyl-CoA  (peroxisome)
   Genes: YALI1_E22238g [YALI1E22238g]
   MetaNetX MNXR135489

58. acyl-CoA oxidase (cis-dodec-5-enoyl-CoA), EC 1.3.3.6
   oxygen + cis-dodec-5-enoyl-CoA => hydrogen peroxide + trans-2,cis-5-dodecadienoyl-CoA  (peroxisome)
   Genes: COBRAProtein308 [YALI1F14495g] or COBRAProtein890 [YALI0D27654g] or YALI1_C32886g [YALI1C32886g]

59. 2-enoyl-CoA hydratase (3-hydroxy-cis-dodec-5-enoyl-CoA), EC 1.1.1.n12, 4.2.1.119
   H2O + trans-2,cis-5-dodecadienoyl-CoA => (R)-3-hydroxy-cis-dodec-5-enoyl-CoA  (peroxisome)
   Genes: YALI1_E18441g [YALI1E18441g]

60. 3-hydroxyacyl-CoA dehydrogenase (3-oxo-cis-dodec-5-enoyl-CoA), EC 1.1.1.n12, 4.2.1.119
   NAD + (R)-3-hydroxy-cis-dodec-5-enoyl-CoA => H+_p+1 + NADH + 3-oxo-cis-dodec-5-enoyl-CoA  (peroxisome)
   Genes: YALI1_E18441g [YALI1E18441g]

61. acetyl-CoA C-acyltransferase (cis-dec-3-enoyl-CoA), EC 2.3.1.16
   CoA + 3-oxo-cis-dodec-5-enoyl-CoA => acetyl-CoA + cis-dec-3-enoyl-CoA  (peroxisome)
   Genes: YALI1_E22238g [YALI1E22238g]
   MetaNetX MNXR135489

62. delta3,delta2-enoyl-CoA isomerase (cis-dec-3-enoyl-CoA), EC 4.2.1.17
   cis-dec-3-enoyl-CoA => trans-dec-2-enoyl-CoA  (peroxisome)
   Genes: YALI1_B14044g [YALI1B14044g]

63. delta3,delta2-enoyl-CoA isomerase (trans-2,cis-5-dodecadienoyl-CoA), EC 4.2.1.17
   trans-2,cis-5-dodecadienoyl-CoA => trans-3,cis-5-dodecadienoyl-CoA  (peroxisome)
   Genes: YALI1_B14044g [YALI1B14044g]

64. delta(3,5)-delta(2,4)-dienoyl-CoA isomerase (trans-3,cis-5-dodecadienoyl-CoA), EC 4.2.1.17
   trans-3,cis-5-dodecadienoyl-CoA => trans-2,trans-4-dodecadienoyl-CoA  (peroxisome)
   Genes: YALI1_B14044g [YALI1B14044g]

65. fatty-acid--CoA ligase (octadecanoate), peroxisome, EC 6.2.1.3
   CoA + ATP + stearate => stearoyl-CoA + AMP + diphosphate  (peroxisome)
   Genes: YALI1_E19172g [YALI1E19172g]
   Rhea 33615, 33616; MetaNetX MNXR137208

66. fatty-acid--CoA ligase (octadecenoate), peroxisome
   CoA + ATP + oleate => AMP + diphosphate + oleoyl-CoA  (peroxisome)
   Genes: YALI1_E19172g [YALI1E19172g]

67. acyl-CoA oxidase (oleoyl-CoA), EC 1.3.3.6
   oxygen + oleoyl-CoA => hydrogen peroxide + trans-2,cis-9-octadecadienoyl-CoA  (peroxisome)
   Genes: COBRAProtein308 [YALI1F14495g] or COBRAProtein890 [YALI0D27654g] or YALI1_C32886g [YALI1C32886g]
   Rhea 40179, 40180; MetaNetX MNXR151473

68. 2-enoyl-CoA hydratase (3-hydroxy-cis-octadec-9-enoyl-CoA), EC 1.1.1.n12, 4.2.1.119
   H2O + trans-2,cis-9-octadecadienoyl-CoA => (R)-3-hydroxy-cis-octadec-9-enoyl-CoA  (peroxisome)
   Genes: YALI1_E18441g [YALI1E18441g]

69. 3-hydroxyacyl-CoA dehydrogenase (3-oxo-cis-octadec-9-enoyl-CoA), EC 1.1.1.n12, 4.2.1.119
   NAD + (R)-3-hydroxy-cis-octadec-9-enoyl-CoA => H+_p+1 + NADH + 3-oxo-cis-octadec-9-enoyl-CoA  (peroxisome)
   Genes: YALI1_E18441g [YALI1E18441g]

70. acetyl-CoA C-acyltransferase (cis-hexadec-7-enoyl-CoA), EC 2.3.1.16
   CoA + 3-oxo-cis-octadec-9-enoyl-CoA => acetyl-CoA + cis-hexadec-7-enoyl-CoA  (peroxisome)
   Genes: YALI1_E22238g [YALI1E22238g]
   MetaNetX MNXR159064

71. acyl-CoA oxidase (cis-hexadec-7-enoyl-CoA), EC 1.3.3.6
   oxygen + cis-hexadec-7-enoyl-CoA => hydrogen peroxide + trans-2,cis-7-hexadecadienoyl-CoA  (peroxisome)
   Genes: COBRAProtein308 [YALI1F14495g] or COBRAProtein890 [YALI0D27654g] or YALI1_C32886g [YALI1C32886g]

72. 2-enoyl-CoA hydratase (3-hydroxy-cis-hexadec-7-enoyl-CoA), EC 1.1.1.n12, 4.2.1.119
   H2O + trans-2,cis-7-hexadecadienoyl-CoA => (R)-3-hydroxy-cis-hexadec-7-enoyl-CoA  (peroxisome)
   Genes: YALI1_E18441g [YALI1E18441g]

73. 3-hydroxyacyl-CoA dehydrogenase (3-oxo-cis-hexadec-7-enoyl-CoA), EC 1.1.1.n12, 4.2.1.119
   NAD + (R)-3-hydroxy-cis-hexadec-7-enoyl-CoA => H+_p+1 + NADH + 3-oxo-cis-hexadec-7-enoyl-CoA  (peroxisome)
   Genes: YALI1_E18441g [YALI1E18441g]

74. acetyl-CoA C-acyltransferase (cis-tetradec-5-enoyl-CoA), EC 2.3.1.16
   CoA + 3-oxo-cis-hexadec-7-enoyl-CoA => acetyl-CoA + cis-tetradec-5-enoyl-CoA  (peroxisome)
   Genes: YALI1_E22238g [YALI1E22238g]
   MetaNetX MNXR135489

75. acyl-CoA oxidase (cis-tetradec-5-enoyl-CoA), EC 1.3.3.6
   oxygen + cis-tetradec-5-enoyl-CoA => hydrogen peroxide + trans-2,cis-5-tetradecadienoyl-CoA  (peroxisome)
   Genes: COBRAProtein308 [YALI1F14495g] or COBRAProtein890 [YALI0D27654g] or YALI1_C32886g [YALI1C32886g]

76. 2-enoyl-CoA hydratase (3-hydroxy-cis-tetradec-5-enoyl-CoA), EC 1.1.1.n12, 4.2.1.119
   H2O + trans-2,cis-5-tetradecadienoyl-CoA => (R)-3-hydroxy-cis-tetradec-5-enoyl-CoA  (peroxisome)
   Genes: YALI1_E18441g [YALI1E18441g]

77. 3-hydroxyacyl-CoA dehydrogenase (3-oxo-cis-tetradec-5-enoyl-CoA), EC 1.1.1.n12, 4.2.1.119
   NAD + (R)-3-hydroxy-cis-tetradec-5-enoyl-CoA => H+_p+1 + NADH + 3-oxo-cis-tetradec-5-enoyl-CoA  (peroxisome)
   Genes: YALI1_E18441g [YALI1E18441g]

78. acetyl-CoA C-acyltransferase (cis-dodec-3-enoyl-CoA), EC 2.3.1.16
   CoA + 3-oxo-cis-tetradec-5-enoyl-CoA => acetyl-CoA + cis-dodec-3-enoyl-CoA  (peroxisome)
   Genes: YALI1_E22238g [YALI1E22238g]
   KEGG R08095; MetaNetX MNXR111674

79. delta3,delta2-enoyl-CoA isomerase (cis-dodec-3-enoyl-CoA), EC 4.2.1.17
   cis-dodec-3-enoyl-CoA => trans-dodec-2-enoyl-CoA + 4 H+_p+1  (peroxisome)
   Genes: YALI1_B14044g [YALI1B14044g]

80. delta3,delta2-enoyl-CoA isomerase (trans-2,cis-5-tetradecadienoyl-CoA), EC 4.2.1.17
   trans-2,cis-5-tetradecadienoyl-CoA => trans-3,cis-5-tetradecadienoyl-CoA  (peroxisome)
   Genes: YALI1_B14044g [YALI1B14044g]

81. delta(3,5)-delta(2,4)-dienoyl-CoA isomerase (trans-3,cis-5-tetradecadienoyl-CoA), EC 4.2.1.17
   trans-3,cis-5-tetradecadienoyl-CoA => trans-2,trans-4-tetradecadienoyl-CoA  (peroxisome)
   Genes: YALI1_B14044g [YALI1B14044g]

82. fatty-acid--CoA ligase (arachidate), cell envelope, EC 6.2.1.3
   ATP + CoA + arachidate => AMP + diphosphate + icosanoyl-CoA  (endosome)
   Genes: YALI1_D22124g [YALI1D22124g]
   MetaNetX MNXR180423

83. fatty-acid--CoA ligase (behenate), cell envelope
   ATP + CoA + behenate => AMP + diphosphate + docosanoyl-CoA  (endosome)
   Genes: YALI1_D22124g [YALI1D22124g]

84. fatty-acid--CoA ligase (lignoceric acid), cell envelope
   ATP + CoA + lignoceric acid => AMP + diphosphate + tetracosanoyl-CoA  (endosome)
   Genes: YALI1_D22124g [YALI1D22124g]

85. fatty-acid--CoA ligase (cerotic acid), cell envelope
   ATP + CoA + cerotic acid => AMP + diphosphate + hexacosanoyl-CoA  (endosome)
   Genes: YALI1_D22124g [YALI1D22124g]

86. fatty-acid--CoA ligase (behenate), ER membrane
   CoA + ATP + behenate => diphosphate + docosanoyl-CoA + AMP  (endosomal membrane)
   Genes: YALI1_D22124g [YALI1D22124g]

87. fatty-acid--CoA ligase (lignoceric acid), ER membrane
   CoA + ATP + lignoceric acid => diphosphate + tetracosanoyl-CoA + AMP  (endosomal membrane)
   Genes: YALI1_D22124g [YALI1D22124g]

88. fatty-acid--CoA ligase (cerotic acid), ER membrane
   CoA + ATP + cerotic acid => diphosphate + hexacosanoyl-CoA + AMP  (endosomal membrane)
   Genes: YALI1_D22124g [YALI1D22124g]

89. fatty-acid--CoA ligase (behenate), lipid particle
   CoA + ATP + behenate => diphosphate + AMP + docosanoyl-CoA  (lipid particle)
   Genes: YALI1_D22124g [YALI1D22124g]

90. fatty-acid--CoA ligase (lignoceric acid), lipid particle
   CoA + ATP + lignoceric acid => diphosphate + AMP + tetracosanoyl-CoA  (lipid particle)
   Genes: YALI1_D22124g [YALI1D22124g]

91. fatty-acid--CoA ligase (cerotic acid), lipid particle
   CoA + ATP + cerotic acid => diphosphate + AMP + hexacosanoyl-CoA  (lipid particle)
   Genes: YALI1_D22124g [YALI1D22124g]

92. acyl-CoA oxidase (octanoyl-CoA), EC 1.3.3.6
   octanoyl-CoA + oxygen => hydrogen peroxide + trans-oct-2-enoyl-CoA  (peroxisome)
   Genes: COBRAProtein99 [YALI1D32754g] or COBRAProtein890 [YALI0D27654g] or YALI1_C32886g [YALI1C32886g]
   Rhea 40175, 40176; MetaNetX MNXR151215

93. 2-enoyl-CoA hydratase (3-hydroxyoctanoyl-CoA), EC 4.2.1.17, 1.1.1.n12, 4.2.1.119
   H2O + trans-oct-2-enoyl-CoA => (R)-3-hydroxyoctanoyl-CoA  (peroxisome)
   Genes: YALI1_E18441g [YALI1E18441g]
   MetaNetX MNXR118924

94. 3-hydroxyacyl-CoA dehydrogenase (3-oxooctanoyl-CoA), EC 1.1.1.35, 1.1.1.n12, 4.2.1.119
   NAD + (R)-3-hydroxyoctanoyl-CoA => 4 H+_p+1 + NADH + 3-oxooctanoyl-CoA  (peroxisome)
   Genes: YALI1_E18441g [YALI1E18441g]
   Rhea 31195, 31196; KEGG R04745; MetaNetX MNXR145162

95. glutaryl-CoA dehydrogenase, EC 1.8.1.4, 2.3.1.61
   FAD + glutaryl-CoA => CO2 + FADH2 + crotonoyl-CoA  (mitochondria)
   Genes: COBRAProtein548 [YALI1E39693g] and YALI1_E20192g [YALI1E20192g] and YALI1_D26360g [YALI1D26360g]
   MetaNetX MNXR115931